PWY1ZNC-1 in an organism or community that the file does not name
Subsystem of GCA_002222615.2 (dienerlab/2026_strain_course), a genome-scale metabolic model of an organism or community that the file does not name. It holds 4 reactions and 3 genes.

1. ATP:sulfate adenylyltransferase, EC 2.7.7.4
   ATP + Sulfate ⇌ PPi + APS  (cytosol)
   Genes: CP022412_2_2044 and CP022412_2_2045

2. ATP:adenylylsulfate 3'-phosphotransferase, EC 2.7.1.25
   ATP + APS → H+ + ADP + 3-phosphoadenylylsulfate  (cytosol)
   Genes: CP022412_2_2043

3. ATP:selenate adenylyltransferase, EC 2.7.7.4
   ATP + Selenate → H+ + PPi + Adenylylselenate  (cytosol)
   Genes: CP022412_2_2044 and CP022412_2_2045

4. ATP:adenylylsulfate 3'-phosphotransferase, EC 2.7.1.25
   ATP + Adenylylselenate → H+ + ADP + 3'-Phosphoadenylylselenate  (cytosol)
   Genes: CP022412_2_2043